Fructose and mannose metabolism in Synechococcus sp. KORDI-49
Subsystem of KBase model GCF_000737575.1, a genome-scale metabolic model of Synechococcus sp. KORDI-49. It holds 3 reactions and 3 genes.
The model file names no subsystems; reactions are grouped by the subsystem or pathway that their identifiers have in BiGG, VMH, KEGG or MetaCyc, so a group may be only a fragment of its pathway.

- GTP + D-Mannose1-phosphate <=> PPi + GDP-mannose in the cytosol. GTP:alpha-D-mannose-1-phosphate guanylyltransferase (EC 2.7.7.13), encoded by KR49_RS06890.
- GDP + D-Mannose1-phosphate <=> Phosphate + GDP-mannose in the cytosol. GDP:D-mannose-1-phosphate guanylyltransferase (EC 2.7.7.22), encoded by KR49_RS08885.
- D-fructose-1-phosphate <=> Glycerone-phosphate + D-Glyceraldehyde in the cytosol. D-Fructose 1-phosphate D-glyceraldehyde-3-phosphate-lyase (EC 4.1.2.13), encoded by KR49_RS03970.

Genes: KR49_RS06890, KR49_RS03970, KR49_RS08885